O-glycan degradation in Helicobacter pylori BCS100H1
Subsystem of AGORA2 Helicobacter pylori BCS100H1, a genome-scale metabolic model of Helicobacter pylori BCS100H1, version 2.01. It holds 4 reactions and 1 gene.
Reactions are grouped by the subsystem they have in other AGORA2 strains.

- CMP-N-acetyl-beta-neuraminate(2-) + ganglioside GM1 <-> CMP + GD1b + H+ in the cytoplasm. GD1b synthase, encoded by HPBCS100H1_RS07420.
- N-Acetyl-D-galactosaminyl-1,4-beta-N-acetylneuraminyl-2,3-alpha-D- galactosyl-1,4-beta-D-glucosylceramide + CMP-N-acetyl-beta-neuraminate(2-) <-> CMP + GD2 + H+ in the cytoplasm. GD2 synthase, encoded by HPBCS100H1_RS07420.
- CMP-N-acetyl-beta-neuraminate(2-) + GT1a <-> CMP + GQ1 + H+ in the cytoplasm. GQ1 synthase, encoded by HPBCS100H1_RS07420.
- CMP-N-acetyl-beta-neuraminate(2-) + N-acetylneuraminosyl-D-galactosyl-N-acetyl-D-galactosaminyl-(N-acetylneuraminosyl)-D-galactosyl-D-glucosylceramide dianion <-> CMP + GT1b + H+ in the cytoplasm. GT1b synthase, encoded by HPBCS100H1_RS07420.